Reactions with no subsystem in Sphingomonas sp. Leaf357 (part 3 of 3)
Subsystem of Sphingomonas_sp__Leaf357_SEED_model (roschlec/phdproject), a genome-scale metabolic model of Sphingomonas sp. Leaf357. It holds 376 reactions and 336 genes.

251. glycerol-3-phosphate acyltransferase (C16:1), EC 2.3.1.15
   2 H+ + Glycerol-3-phosphate + Hexadecenoyl-ACP → ACP + 1-hexadec-9-enoyl-sn-glycerol 3-phosphate  (cytosol_0)
   Genes: unknown gene and fig|1736350.4.peg.516

252. 1-hexadec-7-enoyl-sn-glycerol 3-phosphate O-acyltransferase (n-C16:1), EC 2.3.1.51
   H+ + Hexadecenoyl-ACP + 1-hexadec-9-enoyl-sn-glycerol 3-phosphate → ACP + 1,2-dihexadec-9-enoyl-sn-glycerol 3-phosphate  (cytosol_0)
   Genes: fig|1736350.4.peg.469 or fig|1736350.4.peg.1713 or fig|1736350.4.peg.3565 or fig|1736350.4.peg.1746

253. CDP-diacylglycerol synthetase (n-C16:1), EC 2.7.7.41
   CTP + 1,2-dihexadec-9-enoyl-sn-glycerol 3-phosphate ⇌ PPi + H+ + CDP-1,2-dihexadec-9-enoylglycerol  (cytosol_0)
   Genes: fig|1736350.4.peg.2349 or fig|1736350.4.peg.1635

254. Phosphatidylserine syntase (n-C16:1), EC 2.7.8.8
   L-Serine + CDP-1,2-dihexadec-9-enoylglycerol → CMP + 2 H+ + phosphatidylserine dihexadec-9-enoyl  (cytosol_0)
   Genes: fig|1736350.4.peg.2342

255. Phosphatidylserine decarboxylase (n-C16:1), EC 4.1.1.65
   2 H+ + phosphatidylserine dihexadec-9-enoyl ⇌ CO2 + phosphatidylethanolamine dihexadec-9enoyl  (cytosol_0)
   Genes: fig|1736350.4.peg.3149 or fig|1736350.4.peg.2341

256. Phosphatidylglycerol synthase (n-C16:1), EC 2.7.8.5
   Glycerol-3-phosphate + CDP-1,2-dihexadec-9-enoylglycerol ⇌ CMP + Phosphatidylglycerophosphate dihexadec-9-enoyl  (cytosol_0)
   Genes: fig|1736350.4.peg.1747

257. diacylglycerol kinase (n-C16:1), EC 2.7.1.107
   ATP + 1,2-Diacyl-sn-glycerol dihexadec-9-enoyl ⇌ ADP + 1,2-dihexadec-9-enoyl-sn-glycerol 3-phosphate  (cytosol_0)
   Genes: fig|1736350.4.peg.2214

258. glycerol-3-phosphate acyltransferase (C16:0), EC 2.3.1.15
   2 H+ + Glycerol-3-phosphate + Palmitoyl-ACP → ACP + 1-hexadecanoyl-sn-glycerol 3-phosphate  (cytosol_0)
   Genes: fig|1736350.4.peg.516 and unknown gene

259. FMNH2-dependent monooxygenase (sulfoacetate)
   O2 + FMNH2 + Sulfoacetate → H2O + Glyoxalate + FMN + H+ + Sulfite  (cytosol_0)
   Genes: fig|1736350.4.peg.204

260. aldehyde dehydrogenase (glyoxylate, NAD)
   H2O + NAD + Glyoxalate ⇌ NADH + 2 H+ + Oxalate  (cytosol_0)
   Genes: fig|1736350.4.peg.958 or fig|1736350.4.peg.2631 or fig|1736350.4.peg.1531 or fig|1736350.4.peg.3617 or fig|1736350.4.peg.974

261. 2C methyl D erythritol 2 4 cyclodiphosphate dehydratase
   NADH + H+ + 2-C-methyl-D-erythritol2-4-cyclodiphosphate → H2O + NAD + 1-Hydroxy-2-methyl-2-butenyl 4-diphosphate  (cytosol_0)
   Genes: fig|1736350.4.peg.15

262. rxn02687, EC 1.1.1.379, 1.2.1.-
   NAD + (R)-Mandelate ⇌ NADH + H+ + Benzoylformate  (cytosol_0)
   Genes: fig|1736350.4.peg.1948

263. reduced riboflavin NAD oxidoreductase, EC 1.5.1.30, 1.5.1.41
   NADH + 2 H+ + Riboflavin ⇌ NAD + Reduced riboflavin  (cytosol_0)
   Genes: fig|1736350.4.peg.144

264. NAD kinase (dTTP), EC 2.7.1.23
   NAD + TTP ⇌ NADP + H+ + dTDP  (cytosol_0)
   Genes: fig|1736350.4.peg.2002

265. methionyl aminopeptidase
   H2O + gly-pro-L → Glycine + L-Proline  (cytosol_0)
   Genes: fig|1736350.4.peg.2623 or fig|1736350.4.peg.2395 or fig|1736350.4.peg.564 or fig|1736350.4.peg.17 or fig|1736350.4.peg.2115 or fig|1736350.4.peg.17

266. (S)-2-methylbutanoyl-CoA:oxygen 2,3-oxidoreductase, EC 1.3.99.2
   O2 + 2 2-Methylbutyryl-CoA → 2 H2O + 2 Tiglyl-CoA  (cytosol_0)
   Genes: (fig|1736350.4.peg.1023 or fig|1736350.4.peg.1520) or (fig|1736350.4.peg.1024 or fig|1736350.4.peg.2479 or fig|1736350.4.peg.1343 or fig|1736350.4.peg.893 or fig|1736350.4.peg.2503 or fig|1736350.4.peg.790 or fig|1736350.4.peg.1019 or fig|1736350.4.peg.977 or fig|1736350.4.peg.1044 or fig|1736350.4.peg.1033 or fig|1736350.4.peg.1604 or fig|1736350.4.peg.961 or fig|1736350.4.peg.1022 or fig|1736350.4.peg.971)

267. FACOAL150(anteiso), EC 6.2.1.3
   ATP + CoA + fa4 → PPi + AMP + fa4coa  (cytosol_0)
   Genes: fig|1736350.4.peg.1043 or fig|1736350.4.peg.1723 or fig|1736350.4.peg.2050 or fig|1736350.4.peg.955 or fig|1736350.4.peg.2672 or fig|1736350.4.peg.1021 or fig|1736350.4.peg.1224 or fig|1736350.4.peg.899 or fig|1736350.4.peg.1384 or fig|1736350.4.peg.1539 or fig|1736350.4.peg.1314 or fig|1736350.4.peg.3486 or fig|1736350.4.peg.889

268. lactate oxidation, EC 1.1.2.3
   L-Lactate + Ubiquinone-8 → Pyruvate + Ubiquinol-8  (cytosol_0)
   Genes: fig|1736350.4.peg.730

269. Biuret amidohydrolase, EC 3.5.1.84
   H2O + H+ + Biuret ⇌ CO2 + NH3 + Urea  (cytosol_0)
   Genes: fig|1736350.4.peg.2419

270. D ribose aldose ketose isomerase, EC 5.3.1.20
   D-Ribose ⇌ D-Ribulose  (cytosol_0)
   Genes: fig|1736350.4.peg.2174

271. NCAIR synthetase and NCAIR mutase
   ATP + H2CO3 + AIR → ADP + Phosphate + H+ + 5'-Phosphoribosyl-4-carboxy-5-aminoimidazole  (cytosol_0)
   Genes: fig|1736350.4.peg.3120 and fig|1736350.4.peg.3119

272. FMN-dependent monooxygenase (hexanesulfonate)
   O2 + FMNH2 + hexanesulfonate → H2O + FMN + H+ + Sulfite + hexanal  (cytosol_0)
   Genes: fig|1736350.4.peg.204

273. 14-methyl-trans-pentadec-2-enoyl-ACP:NAD+ oxidoreductase (A-specific), EC 1.3.1.0
   NADH + H+ + 14-methyl-trans-pentadec-2-enoyl-ACP → NAD + 14-methyl-pentadecanoyl-ACP  (cytosol_0)
   Genes: fig|1736350.4.peg.1262

274. 4-amino-5-hydroxymethyl-2-methylpyrimidine synthetase
   H2O + AIR ⇌ 0.5 O2 + Phosphate + H+ + Glycolaldehyde + Toxopyrimidine  (cytosol_0)
   Genes: fig|1736350.4.peg.361

275. Undecaprenyl-diphospho-N-acetylmuramoyl-(N-acetylglucosamine)-, EC 6.3.1.2
   ATP + NH3 + Undecaprenyl-diphospho-N-acetylmuramoyl-(N-acetylglucosamine)-L-alanyl-D-glutamyl-L-lysyl-D-alanyl-D-alanine → ADP + Phosphate + H+ + Undecaprenyl-diphospho-N-acetylmuramoyl-(N-acetylglucosamine)-L-alanyl-D-glutaminyl-L-lysyl-D-alanyl-D-alanine  (cytosol_0)
   Genes: fig|1736350.4.peg.2627

276. myo Inositol 1 phosphate synthase
   Inositol 1-phosphate ⇌ D-glucose-6-phosphate  (cytosol_0)
   Genes: fig|1736350.4.peg.1345

277. 10-methyl-trans-undec-2-enoyl-ACP:NAD+ oxidoreductase (A-specific), EC 1.3.1.0
   NADH + H+ + 10-methyl-trans-undec-2-enoyl-ACP → NAD + 10-methyl-undecanoyl-ACP  (cytosol_0)
   Genes: fig|1736350.4.peg.1262

278. 10-methyl-undecanoyl-ACP:malonyl-[acyl-carrier-protein] C-acyltransferase (decarboxylating), EC 2.3.1.0
   Malonyl-acyl-carrierprotein- + 10-methyl-undecanoyl-ACP → CO2 + ACP + 12-methyl-3-oxo-tridecanoyl-ACP  (cytosol_0)
   Genes: fig|1736350.4.peg.2457 and fig|1736350.4.peg.515

279. 12-methyl-3-oxo-tridecanoyl-ACP:NADP+ oxidoreductase, EC 1.1.1.0
   NADPH + H+ + 12-methyl-3-oxo-tridecanoyl-ACP ⇌ NADP + 12-methyl-3-hydroxy-tridecanoyl-ACP  (cytosol_0)
   Genes: fig|1736350.4.peg.3142 or fig|1736350.4.peg.789 or fig|1736350.4.peg.887 or fig|1736350.4.peg.967 or fig|1736350.4.peg.1476 or fig|1736350.4.peg.2041 or fig|1736350.4.peg.2460 or fig|1736350.4.peg.999 or fig|1736350.4.peg.897 or fig|1736350.4.peg.1048 or fig|1736350.4.peg.2042 or fig|1736350.4.peg.1487 or fig|1736350.4.peg.731 or fig|1736350.4.peg.1317 or fig|1736350.4.peg.888

280. 6-methyl-trans-hept-2-enoyl-ACP:NAD+ oxidoreductase (A-specific), EC 1.3.1.0
   NADH + H+ + 6-methyl-trans-hept-2-enoyl-ACP → NAD + 6-methyl-heptanoyl-ACP  (cytosol_0)
   Genes: fig|1736350.4.peg.1262

281. 6-methyl-heptanoyl-ACP:malonyl-[acyl-carrier-protein] C-acyltransferase (decarboxylating), EC 2.3.1.0
   Malonyl-acyl-carrierprotein- + 6-methyl-heptanoyl-ACP → CO2 + ACP + 8-methyl-3-oxo-nonanoyl-ACP  (cytosol_0)
   Genes: fig|1736350.4.peg.515 and fig|1736350.4.peg.2457

282. 8-methyl-3-oxo-nonanoyl-ACP:NADP+ oxidoreductase, EC 1.1.1.0
   NADPH + H+ + 8-methyl-3-oxo-nonanoyl-ACP ⇌ NADP + 8-methyl-3-hydroxy-nonanoyl-ACP  (cytosol_0)
   Genes: fig|1736350.4.peg.1487 or fig|1736350.4.peg.2042 or fig|1736350.4.peg.731 or fig|1736350.4.peg.888 or fig|1736350.4.peg.1317 or fig|1736350.4.peg.897 or fig|1736350.4.peg.1048 or fig|1736350.4.peg.999 or fig|1736350.4.peg.2041 or fig|1736350.4.peg.2460 or fig|1736350.4.peg.1476 or fig|1736350.4.peg.789 or fig|1736350.4.peg.887 or fig|1736350.4.peg.967 or fig|1736350.4.peg.3142

283. guanylate kinase (GMP:dATP)
   H+ + dATP + GMP ⇌ GDP + dADP  (cytosol_0)
   Genes: fig|1736350.4.peg.83

284. rxn03282, EC 1.1.1.1
   NAD + 5beta-Cholestane-3alpha,7alpha,26-triol ⇌ NADH + H+ + 3alpha,7alpha-Dihydroxy-5beta-cholestan-26-al  (cytosol_0)
   Genes: fig|1736350.4.peg.1528 or fig|1736350.4.peg.981 or fig|1736350.4.peg.2039

285. acyl-CoA dehydrogenase (octanoyl-CoA)
   NADH + H+ + (2E)-Octenoyl-CoA → NAD + Octanoyl-CoA  (cytosol_0)
   Genes: fig|1736350.4.peg.1520 or fig|1736350.4.peg.1023

286. RNA transcription
   → RNA transcription  (cytosol_0)
   Genes: fig|1736350.4.peg.756 and unknown gene and fig|1736350.4.peg.3421 and fig|1736350.4.peg.1886 and unknown genes and fig|1736350.4.peg.1309 and fig|1736350.4.peg.2754 and fig|1736350.4.peg.2131 and fig|1736350.4.peg.2698 and fig|1736350.4.peg.2923 and fig|1736350.4.peg.2924

287. rxn02260, EC 3.1.2.4, 6.2.1.-
   ADP + Phosphate + 3-Hydroxypropanoyl-CoA ⇌ ATP + CoA + H+ + Hydracrylic acid  (cytosol_0)
   Genes: fig|1736350.4.peg.1606

288. beta-D-mannoside mannohydrolase, EC 3.2.1.25
   H2O + beta-D-Mannoside ⇌ D-Mannose + ROH  (cytosol_0)
   Genes: fig|1736350.4.peg.2199 or fig|1736350.4.peg.2200

289. alpha-N-arabinofuranosidase, EC 3.2.1.55
   2 H2O + Arabinan → 3 L-Arabinose  (cytosol_0)
   Genes: fig|1736350.4.peg.3177

290. Ferrocytochrome-c:oxygen oxidoreductase, EC 1.7.2.1, 1.9.3.1
   O2 + 4 H+ + 4 Cytochrome c2+ ⇌ 2 H2O + 4 Cytochrome c3+  (cytosol_0)
   Genes: fig|1736350.4.peg.49 or fig|1736350.4.peg.50 or fig|1736350.4.peg.56

291. thiol-containing-reductant:hydroperoxide oxidoreductase, EC 1.11.1.15
   2 RSH + ROOH ⇌ H2O + Alcohol + R-S-S-R  (cytosol_0)
   Genes: fig|1736350.4.peg.1960

292. ATP:[protein]-L-tyrosine O-phosphotransferase (receptor-type), EC 2.7.10.1, 2.7.10.2, 2.7.12.1
   ATP + Protein tyrosine ⇌ ADP + Protein tyrosine phosphate  (cytosol_0)
   Genes: fig|1736350.4.peg.870

293. aminopeptidase, EC 3.4.13.18
   H2O + Ala-Leu → L-Alanine + L-Leucine  (cytosol_0)
   Genes: fig|1736350.4.peg.2623 or fig|1736350.4.peg.2395 or fig|1736350.4.peg.564 or fig|1736350.4.peg.17 or fig|1736350.4.peg.2115 or fig|1736350.4.peg.17

294. 3',5'-Cyclic-nucleotide 5'-nucleotidohydrolase, EC 3.1.4.17
   H2O + 3',5'-Cyclic nucleotide ⇌ Nucleoside 5'-phosphate  (cytosol_0)
   Genes: fig|1736350.4.peg.2615

295. Secondary_alcohol:NAD+ oxidoreductase, EC 1.1.1.1
   NAD + Secondary alcohol ⇌ NADH + H+ + Ketone  (cytosol_0)
   Genes: fig|1736350.4.peg.2039 or fig|1736350.4.peg.981 or fig|1736350.4.peg.1528

296. acyl-CoA dehydrogenase (tetradecanoyl-CoA)
   NADH + H+ + (2E)-Tetradecenoyl-CoA → NAD + Myristoyl-CoA  (cytosol_0)
   Genes: fig|1736350.4.peg.1023 or fig|1736350.4.peg.1520

297. FACOAL170(anteiso), EC 6.2.1.3
   ATP + CoA + fa12 → PPi + AMP + fa12coa  (cytosol_0)
   Genes: fig|1736350.4.peg.1021 or fig|1736350.4.peg.1224 or fig|1736350.4.peg.899 or fig|1736350.4.peg.1384 or fig|1736350.4.peg.3486 or fig|1736350.4.peg.1539 or fig|1736350.4.peg.1314 or fig|1736350.4.peg.889 or fig|1736350.4.peg.1043 or fig|1736350.4.peg.2672 or fig|1736350.4.peg.955 or fig|1736350.4.peg.2050 or fig|1736350.4.peg.1723

298. 2-octaprenyl-6-methoxyphenol hydroxylase
   O2 + 2-Octaprenyl-6-methoxyphenol → H2O + 2-Octaprenyl-6-methoxy-1,4-benzoquinone  (cytosol_0)
   Genes: fig|1736350.4.peg.415

299. Protein biosynthesis
   → Protein biosynthesis  (cytosol_0)
   Genes: fig|1736350.4.peg.2421 and fig|1736350.4.peg.347 and fig|1736350.4.peg.2014 and fig|1736350.4.peg.2464 and unknown gene and fig|1736350.4.peg.2343 and fig|1736350.4.peg.2776 and fig|1736350.4.peg.2713 and fig|1736350.4.peg.2011 and fig|1736350.4.peg.2768 and fig|1736350.4.peg.2790 and fig|1736350.4.peg.517 and fig|1736350.4.peg.233 and fig|1736350.4.peg.346 and fig|1736350.4.peg.2783 and fig|1736350.4.peg.2465 and fig|1736350.4.peg.2755 and fig|1736350.4.peg.2777 and fig|1736350.4.peg.2336 and fig|1736350.4.peg.1420 and fig|1736350.4.peg.2782 and fig|1736350.4.peg.3115 and fig|1736350.4.peg.2785 and (fig|1736350.4.peg.1517 or fig|1736350.4.peg.1695 or fig|1736350.4.peg.3538) and fig|1736350.4.peg.2355 and fig|1736350.4.peg.3420 and fig|1736350.4.peg.2963 and fig|1736350.4.peg.2778 and fig|1736350.4.peg.3426 and fig|1736350.4.peg.2784 and fig|1736350.4.peg.1866 and fig|1736350.4.peg.426 and fig|1736350.4.peg.1300 and fig|1736350.4.peg.3097 and fig|1736350.4.peg.2771 and fig|1736350.4.peg.2774 and fig|1736350.4.peg.2781 and fig|1736350.4.peg.2765 and fig|1736350.4.peg.2769 and fig|1736350.4.peg.2380 and fig|1736350.4.peg.2362 and fig|1736350.4.peg.1867 and fig|1736350.4.peg.1819 and fig|1736350.4.peg.2235 and fig|1736350.4.peg.2779 and fig|1736350.4.peg.343 and fig|1736350.4.peg.111 and fig|1736350.4.peg.2609 and fig|1736350.4.peg.2775 and fig|1736350.4.peg.2697 and fig|1736350.4.peg.2100 and fig|1736350.4.peg.2466 and unknown gene and fig|1736350.4.peg.673 and fig|1736350.4.peg.2767 and fig|1736350.4.peg.2780 and fig|1736350.4.peg.7 and fig|1736350.4.peg.3539 and fig|1736350.4.peg.345 and fig|1736350.4.peg.2753 and fig|1736350.4.peg.3537 and fig|1736350.4.peg.2766 and fig|1736350.4.peg.2912 and fig|1736350.4.peg.2709 and fig|1736350.4.peg.1823 and unknown gene and fig|1736350.4.peg.2917 and fig|1736350.4.peg.2789 and fig|1736350.4.peg.2965 and fig|1736350.4.peg.2756 and fig|1736350.4.peg.2918 and fig|1736350.4.peg.2841 and fig|1736350.4.peg.546 and fig|1736350.4.peg.2610 and fig|1736350.4.peg.2772 and fig|1736350.4.peg.2773 and fig|1736350.4.peg.2770

300. ATP:anthranilate N-adenylyltransferase, EC 2.7.7.55
   ATP + Anthranilate ⇌ PPi + H+ + N-Adenylylanthranilate  (cytosol_0)
   Genes: fig|1736350.4.peg.116

301. acyl-CoA dehydrogenase (hexadecanoyl-CoA)
   NADH + H+ + (2E)-Hexadecenoyl-CoA → NAD + Palmitoyl-CoA  (cytosol_0)
   Genes: fig|1736350.4.peg.1520 or fig|1736350.4.peg.1023

302. FMNH2-dependent monooxygenase (butanesulfonate), EC 1.14.14.5
   O2 + FMNH2 + butanesulfonate → H2O + FMN + H+ + Sulfite + Butanal  (cytosol_0)
   Genes: fig|1736350.4.peg.204

303. acyl-CoA dehydrogenase (decanoyl-CoA)
   NADH + H+ + (2E)-Decenoyl-CoA → NAD + Decanoyl-CoA  (cytosol_0)
   Genes: fig|1736350.4.peg.1023 or fig|1736350.4.peg.1520

304. fatty-acid--CoA ligase (hexadecenoate), peroxisomal
   ATP + CoA + hexadecenoate → PPi + AMP + Hexadecenoyl-CoA  (cytosol_0)
   Genes: fig|1736350.4.peg.3486 or fig|1736350.4.peg.1314 or fig|1736350.4.peg.1539 or fig|1736350.4.peg.889 or fig|1736350.4.peg.1224 or fig|1736350.4.peg.1021 or fig|1736350.4.peg.1384 or fig|1736350.4.peg.899 or fig|1736350.4.peg.1043 or fig|1736350.4.peg.955 or fig|1736350.4.peg.2672 or fig|1736350.4.peg.2050 or fig|1736350.4.peg.1723

305. UDPglucosamine 4-epimerase, EC 5.1.3.16
   UDP-glucosamine ⇌ UDP-galactosamine  (cytosol_0)
   Genes: fig|1736350.4.peg.1859 or fig|1736350.4.peg.1843 or fig|1736350.4.peg.561

306. 3-Phospho-D-glyceroyl phosphate phosphohydrolase, EC 3.6.1.7
   H2O + 1,3-Bisphospho-D-glycerate → Phosphate + H+ + 3-Phosphoglycerate  (cytosol_0)
   Genes: fig|1736350.4.peg.2316

307. O-Acylcarnitine acylhydrolase, EC 3.1.1.28
   H2O + O-Acylcarnitine ⇌ Carboxylic acid + H+ + Carnitine  (cytosol_0)
   Genes: fig|1736350.4.peg.2892

308. Acyl-CoA hydrolase, EC 3.1.2.18, 3.1.2.19, 3.1.2.20
   H2O + Acyl-CoA ⇌ CoA + Carboxylic acid + 2 H+  (cytosol_0)
   Genes: fig|1736350.4.peg.1232

309. rxn07056, EC 3.5.1.1, 3.5.1.12, 3.5.1.19
   H2O + Amide ⇌ NH3 + Carboxylic acid  (cytosol_0)
   Genes: fig|1736350.4.peg.3606

310. 2-Acetolactate methylmutase, EC 5.4.99.3
   ALCTT ⇌ 2-Oxo-3-hydroxyisovalerate  (cytosol_0)
   Genes: fig|1736350.4.peg.3555

311. ATP:erythritol 4-phosphotransferase, EC 2.7.1.27
   ATP + Phycite ⇌ ADP + D-Erythritol 4-phosphate  (cytosol_0)
   Genes: fig|1736350.4.peg.2051

312. 3-Oxooctodecanoyl-ACP:malonyl-[acyl-carrier-protein] C-acyltransferase (decarboxylating), EC 2.3.1.0
   hexadecanoyl-acp + Malonyl-acyl-carrierprotein- → CO2 + ACP + 3-Oxooctodecanoyl-ACP  (cytosol_0)
   Genes: fig|1736350.4.peg.2457 and fig|1736350.4.peg.515

313. 3-Hydroxyoctodecanoyl-ACP:NADP+ oxidoreductase, EC 1.1.1.0
   NADPH + H+ + 3-Oxooctodecanoyl-ACP ⇌ NADP + 3-Hydroxyoctodecanoyl-ACP  (cytosol_0)
   Genes: fig|1736350.4.peg.3142 or fig|1736350.4.peg.967 or fig|1736350.4.peg.887 or fig|1736350.4.peg.789 or fig|1736350.4.peg.1476 or fig|1736350.4.peg.2460 or fig|1736350.4.peg.2041 or fig|1736350.4.peg.999 or fig|1736350.4.peg.897 or fig|1736350.4.peg.1048 or fig|1736350.4.peg.1317 or fig|1736350.4.peg.888 or fig|1736350.4.peg.1487 or fig|1736350.4.peg.2042 or fig|1736350.4.peg.731

314. rxn04132
   H2O + 5-Hydroxyisourate → CO2 + H+ + (R)-Allantoin  (cytosol_0)
   Genes: unknown gene

315. ATP:viomycin O-phosphotransferase, EC 2.7.1.103
   ATP + Viomycin ⇌ ADP + H+ + O-Phosphoviomycin  (cytosol_0)
   Genes: fig|1736350.4.peg.2214

316. FACOAL140(ISO), EC 6.2.1.3
   ATP + CoA + fa1 → PPi + AMP + fa1coa  (cytosol_0)
   Genes: fig|1736350.4.peg.3486 or fig|1736350.4.peg.1539 or fig|1736350.4.peg.1314 or fig|1736350.4.peg.889 or fig|1736350.4.peg.1021 or fig|1736350.4.peg.1224 or fig|1736350.4.peg.1384 or fig|1736350.4.peg.899 or fig|1736350.4.peg.1043 or fig|1736350.4.peg.2672 or fig|1736350.4.peg.955 or fig|1736350.4.peg.1723 or fig|1736350.4.peg.2050

317. Dimethylallyl-diphosphate:aspulvinone-E dimethylallyltransferase, EC 2.5.1.35
   2 DMAPP + Aspulvinone E ⇌ 2 PPi + 2 H+ + Aspulvinone H  (cytosol_0)
   Genes: fig|1736350.4.peg.3034

318. rxn06750, EC 2.4.99.8
   CMP-N-acetylneuraminate + GM2 ⇌ CMP + H+ + GD2  (cytosol_0)
   Genes: fig|1736350.4.peg.1295

319. rxn11599, EC 3.5.2.6
   H+ + Benzylpenicilloic acid ⇌ H2O + Penicillin G  (cytosol_0)
   Genes: fig|1736350.4.peg.47 or fig|1736350.4.peg.1465 or fig|1736350.4.peg.3196 or fig|1736350.4.peg.919 or fig|1736350.4.peg.150 or fig|1736350.4.peg.396

320. FMNH2-dependent monooxygenase (ethanesulfonate)
   O2 + FMNH2 + ethanesulfonate → H2O + FMN + H+ + Acetaldehyde + Sulfite  (cytosol_0)
   Genes: fig|1736350.4.peg.204

321. PPTT, EC 2.5.1.-, 2.5.1.33
   Isopentenyldiphosphate + pendp → PPi + H+ + all-trans-Hexaprenyl diphosphate  (cytosol_0)
   Genes: fig|1736350.4.peg.1295

322. trans-hexaprenyltranstransferase, EC 2.5.1.-, 2.5.1.30
   Isopentenyldiphosphate + all-trans-Hexaprenyl diphosphate → PPi + H+ + all-trans-Heptaprenyl diphosphate  (cytosol_0)
   Genes: fig|1736350.4.peg.1295

323. rxn12008, EC 2.5.1.-
   Isopentenyldiphosphate + all-trans-Heptaprenyl diphosphate → PPi + H+ + Farnesylfarnesylgeraniol  (cytosol_0)
   Genes: fig|1736350.4.peg.1295

324. 4-methyl-trans-pent-2-enoyl-ACP:NAD+ oxidoreductase (A-specific), EC 1.3.1.0
   NADH + H+ + 4-methyl-trans-pent-2-enoyl-ACP → NAD + 4-methyl-pentanoyl-ACP  (cytosol_0)
   Genes: fig|1736350.4.peg.1262

325. 4-methyl-pentanoyl-ACP:malonyl-[acyl-carrier-protein] C-acyltransferase (decarboxylating), EC 2.3.1.0
   Malonyl-acyl-carrierprotein- + 4-methyl-pentanoyl-ACP → CO2 + ACP + 6-methyl-3-oxo-heptanoyl-ACP  (cytosol_0)
   Genes: fig|1736350.4.peg.2457 and fig|1736350.4.peg.515

326. 6-methyl-3-oxo-heptanoyl-ACP:NADP+ oxidoreductase, EC 1.1.1.0
   NADPH + H+ + 6-methyl-3-oxo-heptanoyl-ACP ⇌ NADP + 6-methyl-3-hydroxy-heptanoyl-ACP  (cytosol_0)
   Genes: fig|1736350.4.peg.1487 or fig|1736350.4.peg.2042 or fig|1736350.4.peg.731 or fig|1736350.4.peg.1317 or fig|1736350.4.peg.888 or fig|1736350.4.peg.999 or fig|1736350.4.peg.897 or fig|1736350.4.peg.1048 or fig|1736350.4.peg.1476 or fig|1736350.4.peg.2041 or fig|1736350.4.peg.2460 or fig|1736350.4.peg.3142 or fig|1736350.4.peg.789 or fig|1736350.4.peg.887 or fig|1736350.4.peg.967

327. 12-methyl-trans-tridec-2-enoyl-ACP:NAD+ oxidoreductase (A-specific), EC 1.3.1.0
   NADH + H+ + 12-methyl-trans-tridec-2-enoyl-ACP → NAD + 12-methyl-tridecanoyl-ACP  (cytosol_0)
   Genes: fig|1736350.4.peg.1262

328. 12-methyl-tridecanoyl-ACP:malonyl-[acyl-carrier-protein] C-acyltransferase (decarboxylating), EC 2.3.1.0
   Malonyl-acyl-carrierprotein- + 12-methyl-tridecanoyl-ACP → CO2 + ACP + 14-methyl-3-oxo-pentadecanoyl-ACP  (cytosol_0)
   Genes: fig|1736350.4.peg.515 and fig|1736350.4.peg.2457

329. 14-methyl-3-oxo-pentadecanoyl-ACP:NADP+ oxidoreductase, EC 1.1.1.0
   NADPH + H+ + 14-methyl-3-oxo-pentadecanoyl-ACP ⇌ NADP + 14-methyl-3-hydroxy-pentadecanoyl-ACP  (cytosol_0)
   Genes: fig|1736350.4.peg.1048 or fig|1736350.4.peg.897 or fig|1736350.4.peg.999 or fig|1736350.4.peg.1487 or fig|1736350.4.peg.2042 or fig|1736350.4.peg.731 or fig|1736350.4.peg.888 or fig|1736350.4.peg.1317 or fig|1736350.4.peg.887 or fig|1736350.4.peg.789 or fig|1736350.4.peg.967 or fig|1736350.4.peg.3142 or fig|1736350.4.peg.2041 or fig|1736350.4.peg.2460 or fig|1736350.4.peg.1476

330. [Protein]-L-serine epimerase, EC 5.1.1.16
   Protein serine ⇌ [Protein]-D-serine  (cytosol_0)
   Genes: fig|1736350.4.peg.593

331. FACOAL170(ISO), EC 6.2.1.3
   ATP + CoA + fa11 → PPi + AMP + fa11coa  (cytosol_0)
   Genes: fig|1736350.4.peg.1043 or fig|1736350.4.peg.1723 or fig|1736350.4.peg.2050 or fig|1736350.4.peg.2672 or fig|1736350.4.peg.955 or fig|1736350.4.peg.1021 or fig|1736350.4.peg.1224 or fig|1736350.4.peg.899 or fig|1736350.4.peg.1384 or fig|1736350.4.peg.1314 or fig|1736350.4.peg.1539 or fig|1736350.4.peg.3486 or fig|1736350.4.peg.889

332. cyclic 2,3-diphosphoglycerate synthase, EC 4.6.1.-
   ATP + DPG ⇌ ADP + Phosphate + H+ + cDPG  (cytosol_0)
   Genes: fig|1736350.4.peg.2375

333. CMP N acetylneuraminate alpha N acetylneuraminyl 2 3 beta D galactoside alpha 2 8 N acetylneuraminyltransferase, EC 2.4.99.8
   CMP-N-acetylneuraminate + alpha-N-Acetylneuraminyl-2,3-beta-D-galactosyl-R ⇌ CMP + H+ + alpha-N-Acetylneuraminyl-2,8-alpha-N-acetylneuraminyl-2,3-beta-D- galactosyl-R  (cytosol_0)
   Genes: fig|1736350.4.peg.1295

334. Acetyl-CoA:chloramphenicol O3-acetyltransferase, EC 2.3.1.28
   Acetyl-CoA + Chloramphenicol ⇌ CoA + Chloramphenicol 3-acetate  (cytosol_0)
   Genes: fig|1736350.4.peg.1105 or fig|1736350.4.peg.472

335. S-Methyl-3-phospho-1-thio-D-glycerate phosphohydrolase, EC 3.1.3.14
   H2O + S-Methyl-3-phospho-1-thio-D-glycerate ⇌ Phosphate + H+ + S-Methyl-1-thio-D-glycerate  (cytosol_0)
   Genes: fig|1736350.4.peg.654 or fig|1736350.4.peg.1774

336. Lysolecithin 2,3-acylmutase, EC 5.4.1.1
   3-Lysolecithin ⇌ 2-Lysolecithin  (cytosol_0)
   Genes: fig|1736350.4.peg.135

337. FACOAL150(ISO), EC 6.2.1.3
   ATP + CoA + fa3 → PPi + AMP + fa3coa  (cytosol_0)
   Genes: fig|1736350.4.peg.1043 or fig|1736350.4.peg.955 or fig|1736350.4.peg.2672 or fig|1736350.4.peg.1723 or fig|1736350.4.peg.2050 or fig|1736350.4.peg.3486 or fig|1736350.4.peg.1314 or fig|1736350.4.peg.1539 or fig|1736350.4.peg.889 or fig|1736350.4.peg.1224 or fig|1736350.4.peg.1021 or fig|1736350.4.peg.1384 or fig|1736350.4.peg.899

338. 2-oxoglutarate synthase (rev), EC 1.2.7.3
   CO2 + H+ + Succinyl-CoA + Reducedferredoxin ⇌ CoA + 2-Oxoglutarate + Oxidizedferredoxin  (cytosol_0)
   Genes: fig|1736350.4.peg.2259 or fig|1736350.4.peg.2260

339. menaquinone biosynthesis protein related, EC 2.5.1.64, 4.1.1.71, 4.1.3.-
   Isochorismate + H+ + 2-Oxoglutarate → CO2 + SHCHC + Pyruvate  (cytosol_0)
   Genes: unknown gene

340. Ferredoxin:NADP+ oxidoreductase, EC 1.18.1.2
   NADP + H+ + Reducedferredoxin ⇌ NADPH + Oxidizedferredoxin  (cytosol_0)
   Genes: fig|1736350.4.peg.1809

341. Dihydrolipoamide:NAD+ oxidoreductase, EC 1.8.1.4
   NAD + Dihydrolipoamide ⇌ NADH + H+ + Lipoamide  (cytosol_0)
   Genes: fig|1736350.4.peg.1496 or fig|1736350.4.peg.3380

342. FMNH2-dependent monooxygenase, EC 1.14.14.5
   O2 + FMNH2 + Isethionate → H2O + FMN + H+ + Sulfite + Glycolaldehyde  (cytosol_0)
   Genes: fig|1736350.4.peg.204

343. 8-methyl-trans-non-2-enoyl-ACP:NAD+ oxidoreductase (A-specific), EC 1.3.1.0
   NADH + H+ + 8-methyl-trans-non-2-enoyl-ACP → NAD + 8-methyl-nonanoyl-ACP  (cytosol_0)
   Genes: fig|1736350.4.peg.1262

344. 8-methyl-nonanoyl-ACP:malonyl-[acyl-carrier-protein] C-acyltransferase (decarboxylating), EC 2.3.1.0
   Malonyl-acyl-carrierprotein- + 8-methyl-nonanoyl-ACP → CO2 + ACP + 10-methyl-3-oxo-undecanoyl-ACP  (cytosol_0)
   Genes: fig|1736350.4.peg.515 and fig|1736350.4.peg.2457

345. 10-methyl-3-oxo-undecanoyl-ACP:NADP+ oxidoreductase, EC 1.1.1.0
   NADPH + H+ + 10-methyl-3-oxo-undecanoyl-ACP ⇌ NADP + 10-methyl-3-hydroxy-undecanoyl-ACP  (cytosol_0)
   Genes: fig|1736350.4.peg.2042 or fig|1736350.4.peg.1487 or fig|1736350.4.peg.731 or fig|1736350.4.peg.1317 or fig|1736350.4.peg.888 or fig|1736350.4.peg.999 or fig|1736350.4.peg.1048 or fig|1736350.4.peg.897 or fig|1736350.4.peg.1476 or fig|1736350.4.peg.2041 or fig|1736350.4.peg.2460 or fig|1736350.4.peg.3142 or fig|1736350.4.peg.887 or fig|1736350.4.peg.789 or fig|1736350.4.peg.967

346. Undecaprenyl-diphospho-N-acetylmuramoyl-(N-acetylglucosamine)-, EC 6.3.1.2
   ATP + NH3 + Undecaprenyl-diphospho-N-acetylmuramoyl--N-acetylglucosamine-L-ala-D-glu-meso-2-6-diaminopimeloyl-D-ala-D-ala → ADP + Phosphate + H+ + Undecaprenyl-diphospho-N-acetylmuramoyl-(N-acetylglucosamine)-L-alanyl-D-glutaminyl-meso-2,6-diaminopimeloyl-D-alanyl-D-alanine  (cytosol_0)
   Genes: fig|1736350.4.peg.2627

347. acyl-CoA dehydrogenase (dodecanoyl-CoA)
   NADH + H+ + (2E)-Dodecenoyl-CoA → NAD + Lauroyl-CoA  (cytosol_0)
   Genes: fig|1736350.4.peg.1023 or fig|1736350.4.peg.1520

348. adenylate kinase (Inorganic triphosphate)
   AMP + Triphosphate ⇌ ADP + PPi  (cytosol_0)
   Genes: fig|1736350.4.peg.2762

349. rxn04133
   H2O + 5-Hydroxyisourate → CO2 + H+ + Allantoin  (cytosol_0)
   Genes: unknown gene

350. Acetamide amidohydrolase, EC 3.5.1.4
   H2O + Acetamide → NH3 + Acetate  (cytosol_0)
   Genes: fig|1736350.4.peg.3598

351. ATP:D-arabinose 5-phosphotransferase, EC 2.7.1.54
   ATP + D-Arabinose ⇌ ADP + H+ + D-Arabinose5-phosphate  (cytosol_0)
   Genes: fig|1736350.4.peg.3164

352. protein dithiol NADP oxidoreductase, EC 1.8.1.8
   NADP + Protein dithiol ⇌ NADPH + H+ + Protein disulfide  (cytosol_0)
   Genes: fig|1736350.4.peg.3404

353. Cystathionine L-homocysteine-lyase (deaminating), EC 4.4.1.8
   H2O + Cystathionine → NH3 + Pyruvate + Homocysteine  (cytosol_0)
   Genes: fig|1736350.4.peg.1424

354. trans-Octodec-2-enoyl-ACP:NAD+ oxidoreductase (A-specific), EC 1.3.1.0
   NADH + H+ + trans-Octodec-2-enoyl-ACP → NAD + Octodecanoyl-ACP  (cytosol_0)
   Genes: fig|1736350.4.peg.1262

355. 2-Methylpropanoyl-CoA:oxygen 2,3-oxidoreductase, EC 1.3.99.2
   O2 + 2 Isobutyryl-CoA → 2 H2O + 2 Methacrylyl-CoA  (cytosol_0)
   Genes: fig|1736350.4.peg.1343 or fig|1736350.4.peg.893 or fig|1736350.4.peg.2479 or fig|1736350.4.peg.1024 or fig|1736350.4.peg.1019 or fig|1736350.4.peg.2503 or fig|1736350.4.peg.790 or fig|1736350.4.peg.1022 or fig|1736350.4.peg.1033 or fig|1736350.4.peg.1044 or fig|1736350.4.peg.977 or fig|1736350.4.peg.961 or fig|1736350.4.peg.1604 or fig|1736350.4.peg.971

356. S-Alkyl-L-cysteine S-oxide alkyl-sulfenate-lyase, EC 4.4.1.4
   S-Alkyl-L-cysteine S-oxide ⇌ Dehydroalanine + Alkyl sulfenate  (cytosol_0)
   Genes: fig|1736350.4.peg.1424

357. fatty-acid--CoA ligase (octadecenoate)
   ATP + CoA + octadecenoate → PPi + AMP + Octadecenoyl-CoA  (cytosol_0)
   Genes: fig|1736350.4.peg.1021 or fig|1736350.4.peg.1224 or fig|1736350.4.peg.899 or fig|1736350.4.peg.1384 or fig|1736350.4.peg.1314 or fig|1736350.4.peg.1539 or fig|1736350.4.peg.3486 or fig|1736350.4.peg.889 or fig|1736350.4.peg.1043 or fig|1736350.4.peg.2050 or fig|1736350.4.peg.1723 or fig|1736350.4.peg.2672 or fig|1736350.4.peg.955

358. 3-Hydroxy-2-methylpropanoyl-CoA hydrolase, EC 3.1.2.4
   H2O + 3-Hydroxyisobutyryl-CoA ⇌ CoA + 2 H+ + 3-Hydroxyisobutyrate  (cytosol_0)
   Genes: fig|1736350.4.peg.1606

359. 3-Hydroxy-2-methylpropanoate:NAD+ oxidoreductase, EC 1.1.1.31
   NAD + 3-Hydroxyisobutyrate ⇌ NADH + H+ + 3-Oxo-2-methylpropanoate  (cytosol_0)
   Genes: fig|1736350.4.peg.1608 or (fig|1736350.4.peg.2047 or fig|1736350.4.peg.198) or fig|1736350.4.peg.1608

360. 2-Methyl-3-oxopropanoate:NAD+ oxidoreductase (CoA-propanoylating), EC 1.2.1.27
   NAD + CoA + 3-Oxo-2-methylpropanoate ⇌ NADH + CO2 + Propionyl-CoA  (cytosol_0)
   Genes: fig|1736350.4.peg.1601

361. 4-(phosphonooxy)threonine:NAD oxidoreductase, EC 1.1.1.262
   NAD + 4-(Phosphonooxy)-threonine ⇌ NADH + CO2 + 3-Amino-2-oxopropyl phosphate  (cytosol_0)
   Genes: fig|1736350.4.peg.2398

362. alpha D Glucose 1 phosphate alpha D glucose 1 phosphate 4 alpha D glucosyltransferase dephosphorylating, EC 2.4.1.139
   Maltose + 2 Phosphate → H2O + 2 Glucose-1-phosphate  (cytosol_0)
   Genes: unknown gene

363. LPS heptose kinase I (LPS core synthesis)
   ATP + heptosyl-heptosyl-kdo2-lipidA → 4 H+ + ADP + phospho-heptosyl-heptosyl-kdo2-lipidA  (cytosol_0)
   Genes: unknown gene

364. heptosyltransferase III (LPS core synthesis)
   phospho-heptosyl-heptosyl-kdo2-lipidA + ADP-L-glycero-D-manno-heptose → ADP + heptosyl-phospho-heptosyl-heptosyl-kdo2-lipidA  (cytosol_0)
   Genes: unknown gene

365. LPS heptose kinase II (LPS core synthesis)
   ATP + heptosyl-phospho-heptosyl-heptosyl-kdo2-lipidA → ADP + H+ + phospho-heptosyl-phospho-heptosyl-heptosyl-kdo2-lipidA  (cytosol_0)
   Genes: unknown gene

366. 3-deoxy-D-manno-octulosonic acid transferase III (LPS core biosynthesis)
   CMP-KDO + phospho-heptosyl-phospho-heptosyl-heptosyl-kdo2-lipidA → CMP + H+ + kdo-phospho-heptosyl-phospho-heptosyl-heptosyl-kdo2-lipidA  (cytosol_0)
   Genes: unknown gene

367. rhamnosyltransferase I (LPS core biosynthesis)
   kdo-phospho-heptosyl-phospho-heptosyl-heptosyl-kdo2-lipidA + 4 H+ + dTDP-rhamnose → inner core oligosaccharide lipid A + dTDP  (cytosol_0)
   Genes: unknown gene

368. glucosyltransferase I (LPS core synthesis)
   inner core oligosaccharide lipid A + UDP-glucose → glucosyl-inner core oligosaccharide lipid A + UDP + 4 H+  (cytosol_0)
   Genes: unknown gene

369. galactosyltransferase I (LPS core synthesis)
   glucosyl-inner core oligosaccharide lipid A + UDP-glucose → UDP + galactosyl-glucosyl-inner core oligosaccharide lipid A  (cytosol_0)
   Genes: unknown gene

370. glucosyltransferase II (LPS core synthesis)
   UDP-glucose + galactosyl-glucosyl-inner core oligosaccharide lipid A → UDP + glucosyl-galactosyl-glucosyl-inner core oligosaccharide lipid A  (cytosol_0)
   Genes: unknown gene

371. glucosyltransferase III (LPS core synthesis)
   glucosyl-galactosyl-glucosyl-inner core oligosaccharide lipid A + UDP-glucose → UDP + glucosyl-glucosyl-galactosyl-glucosyl-inner core oligosaccharide lipid A  (cytosol_0)
   Genes: unknown gene

372. heptosyltransferase IV (LPS core synthesis)
   glucosyl-glucosyl-galactosyl-glucosyl-inner core oligosaccharide lipid A + ADP-L-glycero-D-manno-heptose → core oligosaccharide lipid A + ADP  (cytosol_0)
   Genes: unknown gene

373. Malonyl-CoA:anthranilate N-malonyltransferase, EC 2.3.1.113
   Malonyl-CoA + Anthranilate ⇌ CoA + N-Malonylanthranilate  (cytosol_0)
   Genes: fig|1736350.4.peg.1351

374. biotin-carboxyl-carrier-protein:carbon-dioxide ligase (ADP-forming), EC 6.3.4.14
   ATP + H2CO3 + Holo-[carboxylase] ⇌ ADP + Phosphate + H+ + Carboxybiotin-carboxyl-carrier protein  (cytosol_0)
   Genes: fig|1736350.4.peg.2088 and unknown gene and fig|1736350.4.peg.2730 and fig|1736350.4.peg.2729

375. Acetyl-CoA:carbon-dioxide ligase (ADP-forming), EC 6.4.1.2
   Acetyl-CoA + Carboxybiotin-carboxyl-carrier protein → Malonyl-CoA + Holo-[carboxylase]  (cytosol_0)
   Genes: fig|1736350.4.peg.2171 and fig|1736350.4.peg.2224

376. Malonyl-CoA:3,4-dichloroaniline N-malonyltransferase, EC 2.3.1.114
   Malonyl-CoA + 3,4-Dichloroaniline ⇌ CoA + N-(3,4-Dichlorophenyl)-malonamate  (cytosol_0)
   Genes: fig|1736350.4.peg.557